A KEGG organism pathway
Organism: Campylobacter fetus subsp. fetus 04/554 (Prokaryotes > Bacteria > Campylobacterota > Campylobacter)
Projected from a reference pathway through KEGG orthologs, so not all of it need apply to this organism.

[Reactions]
  Sulfate => Adenylyl sulfate. ATP + Sulfate <=> Diphosphate + Adenylyl sulfate (R00529, EC 2.7.7.4). Catalysed by sulfate adenylyltransferase: sat (CFF04554_0406).
  Hydrogen sulfide => L-Cysteine. O-Acetyl-L-serine + Hydrogen sulfide <=> L-Cysteine + Acetate (R00897, EC 2.5.1.47). Catalysed by cysteine synthase: cysK (CFF04554_0922).

This pathway is Sulfur cycle - Campylobacter fetus subsp. fetus 04/554.
KEGG pathway cft01320
Class: Pathway map

[Modules complete in this genome]
  Cysteine biosynthesis, serine => cysteine (M00021)
